Bifidobacterium_longum_NCC2705_SEED_model (dengxiao01/model_contorl): genome-scale metabolic model of Bifidobacterium longum NCC2705
File seed_Seed206672_1.COBRA-sbml3.xml in the GitHub repository dengxiao01/model_contorl.
Description: Bifidobacterium_longum_NCC2705_SEED_model
Processed Date: 2022/02/09
Organism: Bifidobacterium longum (strain NCC 2705) (Strain: NCC 2705)
Lineage: Bacteria, Actinobacteria, Bifidobacteriales, Bifidobacteriaceae, Bifidobacterium

The model has 779 reactions, 767 metabolites and 356 genes. Metabolites by compartment: cytoplasm 697, extracellular region 70.
The model file names no subsystems; reactions are grouped by the subsystem or pathway that their identifiers have in BiGG, VMH, KEGG or MetaCyc, so a group may be only a fragment of its pathway.

Subsystems (reactions, genes):
- Reactions with no subsystem: 200, 34
- Transport: 57, 33
- Cofactor and Prosthetic Group Biosynthesis: 40, 36
- Nucleotide Salvage Pathway: 36, 15
- Exchange and demand reactions: 25, 0
- Transport, extracellular: 21, 3
- Purine and Pyrimidine Biosynthesis: 20, 21
- Alternate Carbon Metabolism: 16, 17
- Tyrosine, Tryptophan, and Phenylalanine Metabolism: 14, 14
- Cell Envelope Biosynthesis: 13, 12
- Threonine and Lysine Metabolism: 13, 12
- Arginine and proline metabolism: 12, 14
- Pentose phosphate pathway: 12, 12
- Glycerophospholipid metabolism: 11, 6
- Histidine metabolism: 11, 12
- Transport, Outer Membrane Porin: 11, 1
- Purine metabolism: 11, 9
- Glycolysis / Gluconeogenesis: 10, 11
- Amino Acid Metabolism: 8, 3
- Galactose metabolism: 7, 4
- Folate Metabolism: 6, 4
- Pyruvate metabolism: 6, 7
- Valine, leucine and isoleucine biosynthesis: 6, 5
- Oxidative Phosphorylation: 6, 14
- Cysteine and methionine metabolism: 6, 5
- Peptidoglycan biosynthesis: 6, 5
- Pyrimidine metabolism: 6, 6
- Nucleotide Metabolism: 5, 6
- Valine, leucine, and isoleucine metabolism: 5, 2
- Transport, Mitochondrial: 5, 3
- Methionine Metabolism: 5, 5
- Pentose and glucuronate interconversions: 5, 4
- Glycine, serine and threonine metabolism: 5, 6
- Amino acid metabolism: Valine, Leucine and Isoleucine biosynthesis: 4, 5
- Intracellular demand: 4, 0
- Transport, chloroplast: 4, 2
- Transport, Inner Membrane: 4, 8
- Intracellular source/sink: 4, 0
- Phenylalanine, tyrosine and tryptophan biosynthesis: 4, 6
- TETRAHYDROBIOPTERIN METABOLISM: 4, 1
- Folate biosynthesis: 4, 4
- Citric Acid Cycle: 4, 4
- Biosynthesis of steroids: 3, 3
- Transport, mitochondria: 3, 1
- Propanoate metabolism: 3, 3
- Lysine biosynthesis: 3, 2
- Starch and sucrose metabolism: 3, 3
- One carbon pool by folate: 3, 2
- Alanine and Aspartate Metabolism: 3, 3
- Nicotinate and nicotinamide metabolism: 3, 3
- NAD Metabolism: 3, 2
- Transport, Lysosomal: 3, 0
- Nitrogen metabolism: 2, 3
- Glyoxylate Metabolism: 2, 1
- Amino acid metabolism: Proline and Arginine metabolism: 2, 2
- Glycine and Serine Metabolism: 2, 2
- Thiamine metabolism: 2, 1
- Energy Production and Conversion: 2, 1
- Ubiquinone and other terpenoid-quinone biosynthesis: 2, 2
- Vitamin B6 metabolism: 2, 2
- Porphyrin and chlorophyll metabolism: 2, 2
- Amino sugar and nucleotide sugar metabolism: 2, 1
- Pantothenate and CoA biosynthesis: 2, 2
- TCA cycle: 2, 1
- Valine, leucine and isoleucine degradation: 2, 1
- Inositol phosphate metabolism: 2, 1
- Fatty acid activation: 2, 4
- Valine, leucine and isoleucine degradation;Valine, leucine and isoleucine biosynthesis: 2, 1
- Riboflavin metabolism: 2, 1
- Terpenoid backbone biosynthesis: 2, 2
- Glutamate metabolism;Nitrogen metabolism: 1, 2
- Glutamate metabolism;Nitrogen metabolism;Arginine and proline metabolism: 1, 1
- Peptidoglycan Metabolism: 1, 2
- Lipid Metabolism: 1, 1
- Glycine, serine and threonine metabolism;Lysine biosynthesis: 1, 1
- Amino acid metabolism: Homoserine biosynthesis: 1, 1
- Transport, Golgi Apparatus: 1, 2
- Nucleotides and nucleic acids: 1, 1
- Glycolysis/Gluconeogensis/Butanoate metabolism: 1, 2
- Glycolysis/Gluconeogenesis/Entner-Doudoroff pathway: 1, 1
- Carbon fixation: 1, 1
- Transport, Endoplasmic Reticular: 1, 0
- Cofactor and Prosthetic Group Metabolism: 1, 1
- Nucleotides: 1, 1
- Inorganic Ion Transport and Metabolism: 1, 0
- Amino acid metabolism: Phenylalanine, Tyrosine, Tryptophan biosynthesis: 1, 1
- Calvin cycle/Pentose phosphate pathway: 1, 1
- Carbon fixation in photosynthetic organisms: 1, 1
- IMP Biosynthesis: 1, 2
- Streptomycin biosynthesis: 1, 1
- Purine catabolism: 1, 0
- Coenzymes and prosthetic groups: 1, 1
- Lipoic acid metabolism: 1, 1
- Fatty acid biosynthesis: 1, 0
- S-adenosyl-L-methionine cycle I: 1, 1
- Amino acid metabolism: Glycine, Serine and Threonine metabolism: 1, 1
- Aminosugars metabolism: 1, 2
- D-Glutamine and D-glutamate metabolism: 1, 1
- Tropane, piperidine and pyridine alkaloid biosynthesis: 1, 0
- poly(ribitol phosphate) wall teichoic acid biosynthesis I (B. subtilis): 1, 0
- Cell wall biosynthesis: 1, 0
- Nucleotide sugar metabolism: 1, 2
- enterobacterial common antigen biosynthesis: 1, 1
- Biomass and maintenance functions: 1, 0
- Methane metabolism: 1, 1
- Cholesterol metabolism: 1, 1
- Teichoic acid biosynthesis: 1, 1
- Proline Metabolism: 1, 0
- Purine metabolism (De novo): 1, 1
- Translation: 1, 5
- TCA cycle;CO2 fixation: 1, 2
- Aminosugar metabolism: 1, 1
- Cofactor and Prosthetic Group Biosynthesis, Pantothenate and CoA Biosynthesis: 1, 1
- Biotin metabolism: 1, 1
- Fatty Acid Degradation: 1, 4
- Fructose and mannose metabolism: 1, 1
- Biosynthesis of steroids: Terpenoid backbone synthesis: 1, 1
- N-Glycan biosynthesis: 1, 1
- Anaplerotic Reactions: 1, 0
- PEP-dependent transporter: 1, 2
- Alanine and aspartate metabolism;Glycine, serine and threonine metabolism: 1, 2
- Carbon fixation pathways in prokaryotes: 1, 2
- Pyruvate Met: 1, 1
- Cysteine Metabolism: 1, 1
- Lysine metabolism: 1, 0
- Alternate Carbon and Nitrogen source, Nucleotide Metabolism: 1, 0
- Oxidoreduction of electron transfer metabolites: 1, 1